Taurine and hypotaurine metabolism - Synechococcus sp. CC9605
KEGG pathway syd00430
Organism: Synechococcus sp. CC9605 (Prokaryotes > Bacteria > Cyanobacteriota > Synechococcus)
Derived from the reference map by orthology, which does not show that the pathway is active here.
Class: Metabolism > Metabolism of other amino acids

Reactions
- Taurine => 5-L-Glutamyl-taurine. (5-L-Glutamyl)-peptide + Taurine <=> Peptide + 5-L-Glutamyl-taurine (R01687, EC 2.3.2.2). Catalysed by gamma-glutamyltranspeptidase / glutathione hydrolase: Syncc9605_1559.
- L-Alanine <=> Pyruvate. L-Alanine + NAD+ + H2O <=> Pyruvate + Ammonia + NADH + H+ (R00396, EC 1.4.1.1). Catalysed by alanine dehydrogenase: Syncc9605_2181.
